One subsystem of 1249615.4 (emmamglass/PATHGENN), a genome-scale metabolic model of Mycobacterium tuberculosis K: 3 reactions and 4 genes.
The model file names no subsystems; reactions are grouped by the subsystem or pathway that their identifiers have in BiGG, VMH, KEGG or MetaCyc, so a group may be only a fragment of its pathway.
Identifiers like ndk:I601_2734 are KEGG genes, often of other species, which seem to stand in for this genome's matching genes.

reaction | equation | compartment | EC | gene rule | PMID
UDP-N-acetylmuramate:L-alanine ligase (ADP-forming) | UDP-MurNAc + ATP + L-Alanine → UDP-N-acetylmuramoyl-L-alanine + ADP + Phosphate + H+ | cytosol | 6.3.2.8 | mtu:Rv2152c or ndk:I601_2734 | -
UDP-N-acetylmuramoyl-L-alanine:D-glutamate ligase(ADP-forming) | D-Glutamate + UDP-N-acetylmuramoyl-L-alanine + ATP → UDP-N-acetylmuramoyl-L-alanyl-D-glutamate + ADP + Phosphate + H+ | cytosol | 6.3.2.9 | mte:CCDC5079_1992 | -
Glutamate Racemase | L-Glutamate ⇌ D-Glutamate | cytosol | 5.1.1.3 | mtu:Rv1338 | -

Genes: mtu:Rv2152c, ndk:I601_2734, mte:CCDC5079_1992, mtu:Rv1338

Subsystem: D-Glutamine and D-glutamate metabolism